A KEGG organism pathway
Organism: Pyrenophora tritici-repentis (Eukaryotes > Fungi > Ascomycetes > Dothideomycetes)
Genes are placed on KEGG's reference pathway by orthology. The organism may not use every step.

[Reaction sequence 1]
1) Pyruvate => (S)-2-Acetolactate. (S)-2-Acetolactate + CO2 <=> 2 Pyruvate (R00226, EC 2.2.1.6). Catalysed by acetolactate synthase I/II/III large subunit: PtrM4_145650 (6346930); acetolactate synthase I/III small subunit: PtrM4_088300 (6342645).
2) (S)-2-Acetolactate <=> 3-Hydroxy-3-methyl-2-oxobutanoic acid (R05071, EC 1.1.1.86). Catalysed by ketol-acid reductoisomerase: PtrM4_018680 (6338775).
3) 3-Hydroxy-3-methyl-2-oxobutanoic acid => (R)-2,3-Dihydroxy-3-methylbutanoate. (R)-2,3-Dihydroxy-3-methylbutanoate + NADP+ <=> 3-Hydroxy-3-methyl-2-oxobutanoic acid + NADPH + H+ (R04440, EC 1.1.1.86). Catalysed by ketol-acid reductoisomerase: PtrM4_018680.
  Alternative to steps 2-3: (S)-2-Acetolactate => (R)-2,3-Dihydroxy-3-methylbutanoate. (R)-2,3-Dihydroxy-3-methylbutanoate + NADP+ <=> (S)-2-Acetolactate + NADPH + H+ (R04439, EC 1.1.1.86). Catalysed by ketol-acid reductoisomerase: PtrM4_018680.
4) (R)-2,3-Dihydroxy-3-methylbutanoate => 3-Methyl-2-oxobutanoic acid. (R)-2,3-Dihydroxy-3-methylbutanoate <=> 3-Methyl-2-oxobutanoic acid + H2O (R04441, EC 4.2.1.9). Catalysed by dihydroxy-acid dehydratase: PtrM4_126200 (6347692), PtrM4_081500 (6349028).
5) 3-Methyl-2-oxobutanoic acid <=> L-Valine. L-Valine + 2-Oxoglutarate <=> 3-Methyl-2-oxobutanoic acid + L-Glutamate (R01214, EC 2.6.1.42). Catalysed by branched-chain amino acid aminotransferase: PtrM4_012020 (6340243), PtrM4_064350 (6341069), PtrM4_090420 (6342450), PtrM4_035840 (6347385), PtrM4_142980 (6350139), PtrM4_100540 (6350336), PtrM4_143410 (6350390), PtrM4_112250 (90956830), PtrM4_112590 (90956857).
6) New starting compound: 2-Oxobutanoate => (S)-2-Aceto-2-hydroxybutanoate. Pyruvate + 2-Oxobutanoate <=> (S)-2-Aceto-2-hydroxybutanoate + CO2 (R08648, EC 2.2.1.6). Catalysed by acetolactate synthase I/II/III large subunit: PtrM4_145650; acetolactate synthase I/III small subunit: PtrM4_088300.
7) (S)-2-Aceto-2-hydroxybutanoate <=> (R)-3-Hydroxy-3-methyl-2-oxopentanoate (R05069, EC 1.1.1.86). Catalysed by ketol-acid reductoisomerase: PtrM4_018680.
8) (R)-3-Hydroxy-3-methyl-2-oxopentanoate => (R)-2,3-Dihydroxy-3-methylpentanoate. (R)-2,3-Dihydroxy-3-methylpentanoate + NADP+ <=> (R)-3-Hydroxy-3-methyl-2-oxopentanoate + NADPH + H+ (R05068, EC 1.1.1.86). Catalysed by ketol-acid reductoisomerase: PtrM4_018680.
9) (R)-2,3-Dihydroxy-3-methylpentanoate => (S)-3-Methyl-2-oxopentanoic acid. (R)-2,3-Dihydroxy-3-methylpentanoate <=> (S)-3-Methyl-2-oxopentanoic acid + H2O (R05070, EC 4.2.1.9). Catalysed by dihydroxy-acid dehydratase: PtrM4_126200, PtrM4_081500.
10) (S)-3-Methyl-2-oxopentanoic acid <=> L-Isoleucine. L-Isoleucine + 2-Oxoglutarate <=> (S)-3-Methyl-2-oxopentanoic acid + L-Glutamate (R02199, EC 2.6.1.42). Catalysed by branched-chain amino acid aminotransferase: PtrM4_012020, PtrM4_064350, PtrM4_090420, PtrM4_035840, PtrM4_142980, PtrM4_100540, PtrM4_143410, PtrM4_112250, PtrM4_112590.

[Reaction sequence 2 (genes listed for only part of it)]
1) L-Aspartate => 4-Phospho-L-aspartate. ATP + L-Aspartate <=> ADP + 4-Phospho-L-aspartate (R00480, EC 2.7.2.4). Catalysed by aspartate kinase: PtrM4_009630 (6340263).
2) 4-Phospho-L-aspartate => L-Aspartate 4-semialdehyde. L-Aspartate 4-semialdehyde + Orthophosphate + NADP+ <=> 4-Phospho-L-aspartate + NADPH + H+ (R02291, EC 1.2.1.11). Catalysed by aspartate-semialdehyde dehydrogenase: PtrM4_043770 (6345289).
3) L-Aspartate 4-semialdehyde => L-Homoserine. L-Homoserine + NAD+ <=> L-Aspartate 4-semialdehyde + NADH + H+ (R01773, EC 1.1.1.3). Catalysed by homoserine dehydrogenase: PtrM4_146480 (6346865). Alternatively: L-Homoserine + NADP+ <=> L-Aspartate 4-semialdehyde + NADPH + H+ (R01775, EC 1.1.1.3). Catalysed by homoserine dehydrogenase: PtrM4_146480.
4) L-Homoserine => O-Succinyl-L-homoserine. Succinyl-CoA + L-Homoserine <=> CoA + O-Succinyl-L-homoserine (R01777, EC 2.3.1.46). Catalysed by homoserine O-acetyltransferase/O-succinyltransferase: PtrM4_130050 (6348006).
5) O-Succinyl-L-homoserine => L-Cystathionine. O-Succinyl-L-homoserine + L-Cysteine <=> L-Cystathionine + Succinate (R03260, EC 2.5.1.48). Catalysed by cystathionine gamma-synthase: PtrM4_069140 (6341514).
6) From the product of step 3: L-Homoserine => O-Phospho-L-homoserine. ATP + L-Homoserine <=> ADP + O-Phospho-L-homoserine (R01771, EC 2.7.1.39). Catalysed by homoserine kinase: PtrM4_080970 (6348978).
7) O-Phospho-L-homoserine => L-Cystathionine. Reaction R13363. No gene is listed for this step.
8) L-Cystathionine => L-Homocysteine. L-Cystathionine + H2O <=> L-Homocysteine + Ammonia + Pyruvate (R01286, EC 4.4.1.13). Catalysed by cysteine-S-conjugate beta-lyase: PtrM4_071400 (6349571).
9) L-Homocysteine => L-Methionine. 5-Methyltetrahydropteroyltri-L-glutamate + L-Homocysteine <=> Tetrahydropteroyltri-L-glutamate + L-Methionine (R04405, EC 2.1.1.14). Catalysed by 5-methyltetrahydropteroyltriglutamate--homocysteine methyltransferase: PtrM4_089760 (6342508).

[Reaction sequence 3]
1) 5-Phospho-alpha-D-ribose 1-diphosphate => 1-(5-Phospho-D-ribosyl)-ATP. 1-(5-Phospho-D-ribosyl)-ATP + Diphosphate <=> ATP + 5-Phospho-alpha-D-ribose 1-diphosphate (R01071, EC 2.4.2.17). Catalysed by ATP phosphoribosyltransferase: PtrM4_065670 (6341200).
2) 1-(5-Phospho-D-ribosyl)-ATP => Phosphoribosyl-AMP. 1-(5-Phospho-D-ribosyl)-ATP + H2O <=> Phosphoribosyl-AMP + Diphosphate (R04035, EC 3.6.1.31). Catalysed by phosphoribosyl-ATP pyrophosphohydrolase / phosphoribosyl-AMP cyclohydrolase / histidinol dehydrogenase: PtrM4_115850 (6342900).
3) Phosphoribosyl-AMP => 5-(5-Phospho-D-ribosylaminoformimino)-1-(5-phosphoribosyl)-imidazole-4-carboxamide. Phosphoribosyl-AMP + H2O <=> 5-(5-Phospho-D-ribosylaminoformimino)-1-(5-phosphoribosyl)-imidazole-4-carboxamide (R04037, EC 3.5.4.19). Catalysed by phosphoribosyl-ATP pyrophosphohydrolase / phosphoribosyl-AMP cyclohydrolase / histidinol dehydrogenase: PtrM4_115850.
4) 5-(5-Phospho-D-ribosylaminoformimino)-1-(5-phosphoribosyl)-imidazole-4-carboxamide <=> N-(5'-Phospho-D-1'-ribulosylformimino)-5-amino-1-(5''-phospho-D-ribosyl)-4-imidazolecarboxamide (R04640, EC 5.3.1.16). Catalysed by phosphoribosylformimino-5-aminoimidazole carboxamide ribotide isomerase: PtrM4_015190 (6338753).
5) N-(5'-Phospho-D-1'-ribulosylformimino)-5-amino-1-(5''-phospho-D-ribosyl)-4-imidazolecarboxamide => D-erythro-1-(Imidazol-4-yl)glycerol 3-phosphate. N-(5'-Phospho-D-1'-ribulosylformimino)-5-amino-1-(5''-phospho-D-ribosyl)-4-imidazolecarboxamide + L-Glutamine <=> D-erythro-1-(Imidazol-4-yl)glycerol 3-phosphate + 1-(5'-Phosphoribosyl)-5-amino-4-imidazolecarboxamide + L-Glutamate (R04558, EC 4.3.2.10). Catalysed by imidazole glycerol-phosphate synthase: PtrM4_028840 (6338963).
6) D-erythro-1-(Imidazol-4-yl)glycerol 3-phosphate => 3-(Imidazol-4-yl)-2-oxopropyl phosphate. D-erythro-1-(Imidazol-4-yl)glycerol 3-phosphate <=> 3-(Imidazol-4-yl)-2-oxopropyl phosphate + H2O (R03457, EC 4.2.1.19). Catalysed by imidazoleglycerol-phosphate dehydratase: PtrM4_015520 (6338311).
7) 3-(Imidazol-4-yl)-2-oxopropyl phosphate => L-Histidinol phosphate. L-Histidinol phosphate + 2-Oxoglutarate <=> 3-(Imidazol-4-yl)-2-oxopropyl phosphate + L-Glutamate (R03243, EC 2.6.1.9). Catalysed by histidinol-phosphate aminotransferase: PtrM4_060240 (6340700).
8) L-Histidinol phosphate => L-Histidinol. L-Histidinol phosphate + H2O <=> L-Histidinol + Orthophosphate (R03013, EC 3.1.3.15). Catalysed by histidinol-phosphatase (PHP family): PtrM4_066800 (6341312).
9) L-Histidinol => L-Histidinal. L-Histidinol + NAD+ <=> L-Histidinal + NADH + H+ (R03012, EC 1.1.1.23). Catalysed by phosphoribosyl-ATP pyrophosphohydrolase / phosphoribosyl-AMP cyclohydrolase / histidinol dehydrogenase: PtrM4_115850.
10) L-Histidinal => L-Histidine. L-Histidinal + H2O + NAD+ <=> L-Histidine + NADH + H+ (R01163, EC 1.1.1.23). Catalysed by phosphoribosyl-ATP pyrophosphohydrolase / phosphoribosyl-AMP cyclohydrolase / histidinol dehydrogenase: PtrM4_115850.

[Reaction sequence 4]
1) Phosphoenolpyruvate + D-Erythrose 4-phosphate => 2-Dehydro-3-deoxy-D-arabino-heptonate 7-phosphate. Phosphoenolpyruvate + D-Erythrose 4-phosphate + H2O <=> 2-Dehydro-3-deoxy-D-arabino-heptonate 7-phosphate + Orthophosphate (R01826, EC 2.5.1.54). Catalysed by 3-deoxy-7-phosphoheptulonate synthase: PtrM4_005520 (6338858), PtrM4_065770 (6341211), PtrM4_042540 (6345405), PtrM4_150530 (6346495).
2) 2-Dehydro-3-deoxy-D-arabino-heptonate 7-phosphate => 3-Dehydroquinate. 2-Dehydro-3-deoxy-D-arabino-heptonate 7-phosphate <=> 3-Dehydroquinate + Orthophosphate (R03083, EC 4.2.3.4). Catalysed by 3-dehydroquinate synthase: PtrM4_063710 (6341010); pentafunctional AROM polypeptide: PtrM4_017700 (6339819).
3) 3-Dehydroquinate => 3-Dehydroshikimate. 3-Dehydroquinate <=> 3-Dehydroshikimate + H2O (R03084, EC 4.2.1.10). Catalysed by 3-dehydroquinate dehydratase I: PtrM4_090860 (6342403); 3-dehydroquinate dehydratase II: PtrM4_036180 (6347413); pentafunctional AROM polypeptide: PtrM4_017700.
4) 3-Dehydroshikimate => Shikimate. Shikimate + NADP+ <=> 3-Dehydroshikimate + NADPH + H+ (R02413, EC 1.1.1.25). Catalysed by pentafunctional AROM polypeptide: PtrM4_017700.
5) Shikimate => Shikimate 3-phosphate. ATP + Shikimate <=> ADP + Shikimate 3-phosphate (R02412, EC 2.7.1.71). Catalysed by pentafunctional AROM polypeptide: PtrM4_017700.
6) Shikimate 3-phosphate => 5-O-(1-Carboxyvinyl)-3-phosphoshikimate. Phosphoenolpyruvate + Shikimate 3-phosphate <=> Orthophosphate + 5-O-(1-Carboxyvinyl)-3-phosphoshikimate (R03460, EC 2.5.1.19). Catalysed by pentafunctional AROM polypeptide: PtrM4_017700.
7) 5-O-(1-Carboxyvinyl)-3-phosphoshikimate => Chorismate. 5-O-(1-Carboxyvinyl)-3-phosphoshikimate <=> Chorismate + Orthophosphate (R01714, EC 4.2.3.5). Catalysed by chorismate synthase: PtrM4_088670 (6342613).

[Reaction sequence 5]
1) 2-Oxoglutarate + Acetyl-CoA => (R)-2-Hydroxybutane-1,2,4-tricarboxylate. Acetyl-CoA + H2O + 2-Oxoglutarate <=> (R)-2-Hydroxybutane-1,2,4-tricarboxylate + CoA (R00271, EC 2.3.3.14). Catalysed by homocitrate synthase: PtrM4_036810 (6347463).
2) (R)-2-Hydroxybutane-1,2,4-tricarboxylate => (Z)-But-1-ene-1,2,4-tricarboxylate. (R)-2-Hydroxybutane-1,2,4-tricarboxylate <=> (Z)-But-1-ene-1,2,4-tricarboxylate + H2O (R03444, EC 4.2.1.-). Catalysed by homoaconitase: PtrM4_088320 (6342643).
3) (Z)-But-1-ene-1,2,4-tricarboxylate => Homoisocitrate. Homoisocitrate <=> (Z)-But-1-ene-1,2,4-tricarboxylate + H2O (R04371, EC 4.2.1.36). Catalysed by homoaconitate hydratase: PtrM4_095890 (6341958).
4) Homoisocitrate => 2-Oxoadipate. Homoisocitrate + NAD+ <=> 2-Oxoadipate + CO2 + NADH + H+ (R01934, EC 1.1.1.87). Catalysed by homoisocitrate dehydrogenase: PtrM4_046160 (6350425).
5) 2-Oxoadipate <=> L-2-Aminoadipate. L-2-Aminoadipate + 2-Oxoglutarate <=> 2-Oxoadipate + L-Glutamate (R01939, EC 2.6.1.39). Catalysed by aromatic amino acid aminotransferase I / 2-aminoadipate transaminase: PtrM4_141250 (6345839), PtrM4_056030 (6350080).
6) L-2-Aminoadipate => L-2-Aminoadipate adenylate. L-2-Aminoadipate + ATP <=> L-2-Aminoadipate adenylate + Diphosphate (R03098, EC 1.2.1.95). Catalysed by L-2-aminoadipate reductase: PtrM4_108130 (6343897).
7) L-2-Aminoadipate adenylate => alpha-Aminoadipoyl-S-acyl enzyme. L-2-Aminoadipate adenylate + Holo-Lys2 <=> alpha-Aminoadipoyl-S-acyl enzyme + AMP (R04863, EC 1.2.1.95). Catalysed by L-2-aminoadipate reductase: PtrM4_108130.
8) alpha-Aminoadipoyl-S-acyl enzyme => L-2-Aminoadipate 6-semialdehyde. alpha-Aminoadipoyl-S-acyl enzyme + NADPH + H+ <=> L-2-Aminoadipate 6-semialdehyde + Holo-Lys2 + NADP+ (R04390, EC 1.2.1.95). Catalysed by L-2-aminoadipate reductase: PtrM4_108130.
9) L-2-Aminoadipate 6-semialdehyde => N6-(L-1,3-Dicarboxypropyl)-L-lysine. N6-(L-1,3-Dicarboxypropyl)-L-lysine + NADP+ + H2O <=> L-Glutamate + L-2-Aminoadipate 6-semialdehyde + NADPH + H+ (R02315, EC 1.5.1.10). Catalysed by saccharopine dehydrogenase (NADP+, L-glutamate forming): PtrM4_014470 (6339704), PtrM4_047610 (6344550).
10) N6-(L-1,3-Dicarboxypropyl)-L-lysine => L-Lysine. N6-(L-1,3-Dicarboxypropyl)-L-lysine + NAD+ + H2O <=> L-Lysine + 2-Oxoglutarate + NADH + H+ (R00715, EC 1.5.1.7). Catalysed by saccharopine dehydrogenase (NAD+, L-lysine forming): PtrM4_120610 (6343292).

[Reaction sequence 6]
1) Chorismate => Anthranilate. Chorismate + Ammonia <=> Anthranilate + Pyruvate + H2O (R00985, EC 4.1.3.27). Catalysed by anthranilate synthase component I: PtrM4_102470 (6344285); anthranilate synthase / indole-3-glycerol phosphate synthase / phosphoribosylanthranilate isomerase: PtrM4_083380 (6348350). Alternatively: Chorismate + L-Glutamine <=> Anthranilate + Pyruvate + L-Glutamate (R00986, EC 4.1.3.27). Catalysed by anthranilate synthase component I: PtrM4_102470; anthranilate synthase / indole-3-glycerol phosphate synthase / phosphoribosylanthranilate isomerase: PtrM4_083380.
2) Anthranilate => N-(5-Phospho-D-ribosyl)anthranilate. N-(5-Phospho-D-ribosyl)anthranilate + Diphosphate <=> Anthranilate + 5-Phospho-alpha-D-ribose 1-diphosphate (R01073, EC 2.4.2.18). Catalysed by anthranilate phosphoribosyltransferase: PtrM4_012230 (6340257).
3) N-(5-Phospho-D-ribosyl)anthranilate <=> 1-(2-Carboxyphenylamino)-1-deoxy-D-ribulose 5-phosphate (R03509, EC 5.3.1.24). Catalysed by anthranilate synthase / indole-3-glycerol phosphate synthase / phosphoribosylanthranilate isomerase: PtrM4_083380.
4) 1-(2-Carboxyphenylamino)-1-deoxy-D-ribulose 5-phosphate => Indoleglycerol phosphate. 1-(2-Carboxyphenylamino)-1-deoxy-D-ribulose 5-phosphate <=> Indoleglycerol phosphate + CO2 + H2O (R03508, EC 4.1.1.48). Catalysed by anthranilate synthase / indole-3-glycerol phosphate synthase / phosphoribosylanthranilate isomerase: PtrM4_083380.
5) Indoleglycerol phosphate => L-Tryptophan. L-Serine + Indoleglycerol phosphate <=> L-Tryptophan + D-Glyceraldehyde 3-phosphate + H2O (R02722, EC 4.2.1.20). Catalysed by tryptophan synthase: PtrM4_100650 (6344469).

[Reaction sequence 7]
1) L-Glutamate => N-Acetyl-L-glutamate. Acetyl-CoA + L-Glutamate <=> CoA + N-Acetyl-L-glutamate (R00259, EC 2.3.1.1). Catalysed by amino-acid N-acetyltransferase: PtrM4_072570 (6349462); glutamate N-acetyltransferase / amino-acid N-acetyltransferase: PtrM4_015580 (6339309).
2) N-Acetyl-L-glutamate => N-Acetyl-L-glutamate 5-phosphate. ATP + N-Acetyl-L-glutamate <=> ADP + N-Acetyl-L-glutamate 5-phosphate (R02649, EC 2.7.2.8). Catalysed by N-acetyl-gamma-glutamyl-phosphate reductase / acetylglutamate kinase: PtrM4_108050 (6343906).
3) N-Acetyl-L-glutamate 5-phosphate => N-Acetyl-L-glutamate 5-semialdehyde. N-Acetyl-L-glutamate 5-semialdehyde + Orthophosphate + NADP+ <=> N-Acetyl-L-glutamate 5-phosphate + NADPH + H+ (R03443, EC 1.2.1.38). Catalysed by N-acetyl-gamma-glutamyl-phosphate reductase / acetylglutamate kinase: PtrM4_108050.
4) N-Acetyl-L-glutamate 5-semialdehyde => N-Acetylornithine. N-Acetylornithine + 2-Oxoglutarate <=> N-Acetyl-L-glutamate 5-semialdehyde + L-Glutamate (R02283, EC 2.6.1.11). Catalysed by acetylornithine aminotransferase: PtrM4_111680 (6343563).
5) N-Acetylornithine => L-Ornithine. N-Acetylornithine + H2O <=> Acetate + L-Ornithine (R00669, EC 3.5.1.16). Catalysed by acetylornithine deacetylase: PtrM4_064690 (6341102), PtrM4_148900 (6346628). Alternatively: N-Acetylornithine + L-Glutamate <=> L-Ornithine + N-Acetyl-L-glutamate (R02282, EC 2.3.1.35). Catalysed by glutamate N-acetyltransferase / amino-acid N-acetyltransferase: PtrM4_015580.

[Reaction sequence 8]
1) Glycerone phosphate <=> D-Glyceraldehyde 3-phosphate. D-Glyceraldehyde 3-phosphate <=> Glycerone phosphate (R01015, EC 5.3.1.1). Catalysed by triosephosphate isomerase (TIM): PtrM4_106780 (6344009), PtrM4_070870 (6349624).
2) D-Glyceraldehyde 3-phosphate <=> 3-Phospho-D-glyceroyl phosphate. D-Glyceraldehyde 3-phosphate + Orthophosphate + NAD+ <=> 3-Phospho-D-glyceroyl phosphate + NADH + H+ (R01061, EC 1.2.1.12). Catalysed by glyceraldehyde 3-phosphate dehydrogenase (phosphorylating): PtrM4_096140 (6341932).
3) 3-Phospho-D-glyceroyl phosphate <=> 3-Phospho-D-glycerate. ATP + 3-Phospho-D-glycerate <=> ADP + 3-Phospho-D-glyceroyl phosphate (R01512, EC 2.7.2.3). Catalysed by phosphoglycerate kinase: PtrM4_011940 (6340170).
4) 3-Phospho-D-glycerate <=> 2-Phospho-D-glycerate. 2-Phospho-D-glycerate <=> 3-Phospho-D-glycerate (R01518, EC 5.4.2.12). Catalysed by 2,3-bisphosphoglycerate-independent phosphoglycerate mutase: PtrM4_068130 (6341416).
5) 2-Phospho-D-glycerate <=> Phosphoenolpyruvate. 2-Phospho-D-glycerate <=> Phosphoenolpyruvate + H2O (R00658, EC 4.2.1.11). Catalysed by enolase 1/2/3: PtrM4_063730 (6341012).
6) Phosphoenolpyruvate => Pyruvate. ATP + Pyruvate <=> ADP + Phosphoenolpyruvate (R00200, EC 2.7.1.40). Catalysed by pyruvate kinase: PtrM4_039250 (6345702).

[Reaction sequence 9]
1) D-Fructose 6-phosphate + D-Glyceraldehyde 3-phosphate <=> D-Erythrose 4-phosphate + D-Xylulose 5-phosphate (R01067, EC 2.2.1.1). Catalysed by transketolase: PtrM4_110140 (6343709).
2) D-Erythrose 4-phosphate + D-Fructose 6-phosphate <=> Sedoheptulose 7-phosphate + D-Glyceraldehyde 3-phosphate. Sedoheptulose 7-phosphate + D-Glyceraldehyde 3-phosphate <=> D-Erythrose 4-phosphate + D-Fructose 6-phosphate (R08575, EC 2.2.1.2). Catalysed by transaldolase: PtrM4_006160 (6340478).
3) Sedoheptulose 7-phosphate + D-Glyceraldehyde 3-phosphate <=> D-Ribose 5-phosphate + D-Xylulose 5-phosphate (R01641, EC 2.2.1.1). Catalysed by transketolase: PtrM4_110140.
4) D-Xylulose 5-phosphate <=> D-Ribulose 5-phosphate. D-Ribulose 5-phosphate <=> D-Xylulose 5-phosphate (R01529, EC 5.1.3.1). Catalysed by ribulose-phosphate 3-epimerase: PtrM4_135970 (6346306).
5) D-Ribulose 5-phosphate <=> D-Ribose 5-phosphate. D-Ribose 5-phosphate <=> D-Ribulose 5-phosphate (R01056, EC 5.3.1.6). Catalysed by ribose 5-phosphate isomerase A: PtrM4_032860 (6347110); ribose 5-phosphate isomerase B: PtrM4_073100 (6349406).

[Reaction sequence 10]
1) Oxaloacetate + Acetyl-CoA => Citrate. Citrate + CoA <=> Acetyl-CoA + H2O + Oxaloacetate (R00351, EC 2.3.3.1). Catalysed by citrate synthase: PtrM4_096910 (6341859).
2) Citrate => Isocitrate. Citrate <=> cis-Aconitate + H2O (R01325, EC 4.2.1.3). Catalysed by aconitate hydratase: PtrM4_069920 (6341595), PtrM4_069930 (90955618). Then: Isocitrate <=> cis-Aconitate + H2O (R01900, EC 4.2.1.3). Catalysed by aconitate hydratase: PtrM4_069920, PtrM4_069930. Alternatively: Citrate <=> Isocitrate (R01324, EC 4.2.1.3). Catalysed by aconitate hydratase: PtrM4_069920, PtrM4_069930.
3) Isocitrate => 2-Oxoglutarate. Isocitrate + NADP+ <=> Oxalosuccinate + NADPH + H+ (R01899, EC 1.1.1.42). Catalysed by isocitrate dehydrogenase: PtrM4_017720 (6339828). Then: Oxalosuccinate <=> 2-Oxoglutarate + CO2 (R00268, EC 1.1.1.42). Catalysed by isocitrate dehydrogenase: PtrM4_017720. Alternatively: Isocitrate + NADP+ <=> 2-Oxoglutarate + CO2 + NADPH + H+ (R00267, EC 1.1.1.42). Catalysed by isocitrate dehydrogenase: PtrM4_017720. Alternatively: Isocitrate + NAD+ <=> 2-Oxoglutarate + CO2 + NADH + H+ (R00709, EC 1.1.1.41). Catalysed by isocitrate dehydrogenase (NAD+): PtrM4_118280 (6343102).

[Reaction sequence 11]
1) 3-Phospho-D-glycerate <=> 3-Phosphonooxypyruvate. 3-Phospho-D-glycerate + NAD+ <=> 3-Phosphonooxypyruvate + NADH + H+ (R01513, EC 1.1.1.95). Catalysed by D-3-phosphoglycerate dehydrogenase / 2-oxoglutarate reductase: PtrM4_013840 (6338969).
2) 3-Phosphonooxypyruvate <=> O-Phospho-L-serine. O-Phospho-L-serine + 2-Oxoglutarate <=> 3-Phosphonooxypyruvate + L-Glutamate (R04173, EC 2.6.1.52). Catalysed by phosphoserine aminotransferase: PtrM4_095900 (6341957).
3) O-Phospho-L-serine => L-Serine. O-Phospho-L-serine + H2O <=> L-Serine + Orthophosphate (R00582, EC 3.1.3.3). Catalysed by phosphoserine phosphatase: PtrM4_003640 (6339163).

[Reaction sequence 12]
1) Chorismate <=> Prephenate (R01715, EC 5.4.99.5). Catalysed by chorismate mutase: PtrM4_036360 (6347430).
2) Prephenate => Phenylpyruvate. Prephenate <=> Phenylpyruvate + H2O + CO2 (R01373, EC 4.2.1.51, 4.2.1.91). Catalysed by cyclohexadienyl dehydratase: PtrM4_133180 (6349331); prephenate dehydratase: PtrM4_013670 (6338489).
3) Phenylpyruvate => L-Phenylalanine. L-Phenylalanine + 2-Oxoglutarate <=> Phenylpyruvate + L-Glutamate (R00694, EC 2.6.1.1, 2.6.1.5, 2.6.1.57, 2.6.1.9). Catalysed by histidinol-phosphate aminotransferase: PtrM4_060240; aromatic amino acid aminotransferase I / 2-aminoadipate transaminase: PtrM4_141250, PtrM4_056030; aspartate aminotransferase, cytoplasmic: PtrM4_066750 (6341305); aspartate aminotransferase, mitochondrial: PtrM4_101910 (6344340).

[Reaction sequence 13]
1) Chorismate => Prephenate. Reaction R01715 (PtrM4_036360), as in step 1 of reaction sequence 12.
2) Prephenate => 3-(4-Hydroxyphenyl)pyruvate. Prephenate + NADP+ <=> 3-(4-Hydroxyphenyl)pyruvate + CO2 + NADPH + H+ (R01730, EC 1.3.1.13). Catalysed by prephenate dehydrogenase (NADP+): PtrM4_150340 (6346513).
3) 3-(4-Hydroxyphenyl)pyruvate => L-Tyrosine. L-Tyrosine + 2-Oxoglutarate <=> 3-(4-Hydroxyphenyl)pyruvate + L-Glutamate (R00734, EC 2.6.1.1, 2.6.1.5, 2.6.1.57, 2.6.1.9). Catalysed by histidinol-phosphate aminotransferase: PtrM4_060240; aromatic amino acid aminotransferase I / 2-aminoadipate transaminase: PtrM4_141250, PtrM4_056030; aspartate aminotransferase, cytoplasmic: PtrM4_066750; aspartate aminotransferase, mitochondrial: PtrM4_101910.

[Reaction sequence 14]
1) L-Glutamate => L-Glutamyl 5-phosphate. ATP + L-Glutamate <=> ADP + L-Glutamyl 5-phosphate (R00239, EC 2.7.2.11). Catalysed by glutamate 5-kinase: PtrM4_071820 (6349533).
2) L-Glutamyl 5-phosphate => L-Glutamate 5-semialdehyde. L-Glutamate 5-semialdehyde + Orthophosphate + NADP+ <=> L-Glutamyl 5-phosphate + NADPH + H+ (R03313, EC 1.2.1.41). Catalysed by glutamate-5-semialdehyde dehydrogenase: PtrM4_001350 (6349756).
3) L-Glutamate 5-semialdehyde => (S)-1-Pyrroline-5-carboxylate. L-Glutamate 5-semialdehyde <=> (S)-1-Pyrroline-5-carboxylate + H2O (R03314). Non-enzymatic.
4) (S)-1-Pyrroline-5-carboxylate => L-Proline. L-Proline + NADP+ <=> (S)-1-Pyrroline-5-carboxylate + NADPH + H+ (R01251, EC 1.5.1.2). Catalysed by pyrroline-5-carboxylate reductase: PtrM4_130170 (6348010), PtrM4_108290 (90956746).

[Reaction sequence 15]
1) Carbamoyl phosphate + L-Ornithine => L-Citrulline. Carbamoyl phosphate + L-Ornithine <=> Orthophosphate + L-Citrulline (R01398, EC 2.1.3.3). Catalysed by ornithine carbamoyltransferase: PtrM4_089310 (6342552).
2) L-Citrulline + L-Aspartate => N-(L-Arginino)succinate. ATP + L-Citrulline + L-Aspartate <=> AMP + Diphosphate + N-(L-Arginino)succinate (R01954, EC 6.3.4.5). Catalysed by argininosuccinate synthase: PtrM4_052590 (6344979).
3) N-(L-Arginino)succinate => L-Arginine + Fumarate. N-(L-Arginino)succinate <=> Fumarate + L-Arginine (R01086, EC 4.3.2.1). Catalysed by argininosuccinate lyase: PtrM4_106190 (6344053).

[Reaction sequence 16]
1) L-Serine + L-Homocysteine => L-Cystathionine. L-Serine + L-Homocysteine <=> L-Cystathionine + H2O (R01290, EC 4.2.1.22). Catalysed by cystathionine beta-synthase: PtrM4_072650 (6349454).
2) L-Cystathionine => L-Cysteine. L-Cystathionine + H2O <=> L-Cysteine + Ammonia + 2-Oxobutanoate (R01001, EC 4.4.1.1). Catalysed by cystathionine gamma-lyase: PtrM4_140580 (6345899).

[Reaction sequence 17 (genes listed for only part of it)]
1) D-Ribulose 5-phosphate + Formaldehyde <=> D-arabino-Hex-3-ulose 6-phosphate. Reaction R05338. No gene is listed for this step.
2) D-arabino-Hex-3-ulose 6-phosphate <=> D-Fructose 6-phosphate. Reaction R05339. No gene is listed for this step.
3) D-Fructose 6-phosphate <=> D-Fructose 1,6-bisphosphate. ATP + D-Fructose 6-phosphate <=> ADP + D-Fructose 1,6-bisphosphate (R00756, EC 2.7.1.11). Catalysed by 6-phosphofructokinase 1: PtrM4_151250 (6346426).
4) D-Fructose 1,6-bisphosphate <=> D-Glyceraldehyde 3-phosphate. D-Fructose 1,6-bisphosphate <=> Glycerone phosphate + D-Glyceraldehyde 3-phosphate (R01068, EC 4.1.2.13). Catalysed by fructose-bisphosphate aldolase, class II: PtrM4_050500 (6344807), PtrM4_044790 (6345181), PtrM4_149260 (6346595).

[Further reactions]
  N-Acetyl-L-citrulline => L-Citrulline. N-Acetyl-L-citrulline + H2O <=> Acetate + L-Citrulline (R09107, EC 3.5.1.16). Catalysed by acetylornithine deacetylase: PtrM4_064690, PtrM4_148900.
  L-Threonine => 2-Oxobutanoate. L-Threonine <=> 2-Oxobutanoate + Ammonia (R00996, EC 4.3.1.19). Catalysed by threonine dehydratase: PtrM4_005790 (6338928), PtrM4_040850 (6345559); L-serine/L-threonine ammonia-lyase: PtrM4_032250 (6347052).
  L-Methionine => S-Adenosyl-L-methionine. Orthophosphate + Diphosphate + S-Adenosyl-L-methionine <=> ATP + L-Methionine + H2O (R00177, EC 2.5.1.6). Catalysed by S-adenosylmethionine synthetase: PtrM4_001740 (6349785).
  L-Arginine => L-Ornithine + Urea. L-Arginine + H2O <=> L-Ornithine + Urea (R00551, EC 3.5.3.1). Catalysed by arginase: PtrM4_044740 (6345176), PtrM4_030210 (6349953).
  O-Phospho-L-homoserine => L-Threonine. O-Phospho-L-homoserine + H2O <=> L-Threonine + Orthophosphate (R01466, EC 4.2.3.1). Catalysed by threonine synthase: PtrM4_012490 (6340144).
  D-erythro-3-Methylmalate => 2-Oxobutanoate. 2-Oxobutanoate + CO2 + NADH + H+ <=> D-erythro-3-Methylmalate + NAD+ (R00994, EC 1.1.1.85). Catalysed by 3-isopropylmalate dehydrogenase: PtrM4_078680 (6348772).
  L-Arogenate => L-Phenylalanine. L-Arogenate <=> L-Phenylalanine + H2O + CO2 (R00691, EC 4.2.1.51, 4.2.1.91). Catalysed by cyclohexadienyl dehydratase: PtrM4_133180; prephenate dehydratase: PtrM4_013670.
  O-Acetyl-L-serine + Hydrogen sulfide => L-Cysteine. O-Acetyl-L-serine + Hydrogen sulfide <=> L-Cysteine + Acetate (R00897, EC 2.5.1.47). Catalysed by cysteine synthase: PtrM4_136660 (6346249), PtrM4_132990 (6349313); O-acetylhomoserine/O-acetylserine sulfhydrylase: PtrM4_096760 (6341876).
  D-Ribose 5-phosphate => 5-Phospho-alpha-D-ribose 1-diphosphate. ATP + D-Ribose 5-phosphate <=> AMP + 5-Phospho-alpha-D-ribose 1-diphosphate (R01049, EC 2.7.6.1). Catalysed by ribose-phosphate pyrophosphokinase: PtrM4_060670 (6340741), PtrM4_122720 (6343465), PtrM4_105970 (6344072).
  Pyruvate => Oxaloacetate. ATP + Pyruvate + HCO3- <=> ADP + Orthophosphate + Oxaloacetate (R00344, EC 6.4.1.1). Catalysed by pyruvate carboxylase: PtrM4_032530 (6347078).
  3-Methyl-2-oxobutanoic acid => alpha-Isopropylmalate. alpha-Isopropylmalate + CoA <=> Acetyl-CoA + 3-Methyl-2-oxobutanoic acid + H2O (R01213, EC 2.3.3.13). Catalysed by 2-isopropylmalate synthase: PtrM4_079470 (6348847).
  alpha-Isopropylmalate => (2R,3S)-3-Isopropylmalate. (2R,3S)-3-Isopropylmalate <=> alpha-Isopropylmalate (R10170, EC 4.2.1.33). Catalysed by 3-isopropylmalate dehydratase: PtrM4_072450 (6349476).
  (2R,3S)-3-Isopropylmalate => 4-Methyl-2-oxopentanoate. (2R,3S)-3-Isopropylmalate + NAD+ <=> 4-Methyl-2-oxopentanoate + CO2 + NADH + H+ (R10052, EC 1.1.1.85). Catalysed by 3-isopropylmalate dehydrogenase: PtrM4_078680.
  L-Aspartate <=> Oxaloacetate. L-Aspartate + 2-Oxoglutarate <=> Oxaloacetate + L-Glutamate (R00355, EC 2.6.1.1). Catalysed by aspartate aminotransferase, cytoplasmic: PtrM4_066750; aspartate aminotransferase, mitochondrial: PtrM4_101910.
  L-Aspartate => L-Asparagine. ATP + L-Aspartate + L-Glutamine + H2O <=> AMP + Diphosphate + L-Asparagine + L-Glutamate (R00578, EC 6.3.5.4). Catalysed by asparagine synthase (glutamine-hydrolysing): PtrM4_088220 (6342652), PtrM4_132880 (6349303).
  L-Glutamate => L-Glutamine. ATP + L-Glutamate + Ammonia <=> ADP + Orthophosphate + L-Glutamine (R00253, EC 6.3.1.2). Catalysed by glutamine synthetase: PtrM4_022330 (6339080), PtrM4_110620 (6343662).
  L-Threonine <=> Glycine. L-Threonine <=> Glycine + Acetaldehyde (R00751, EC 4.1.2.48). Catalysed by threonine aldolase: PtrM4_139530 (6345991).
  Glycine <=> L-Serine. 5,10-Methylenetetrahydrofolate + Glycine + H2O <=> Tetrahydrofolate + L-Serine (R00945, EC 2.1.2.1). Catalysed by glycine hydroxymethyltransferase: PtrM4_027250 (6339894), PtrM4_048820 (6344665).
  L-Serine => Pyruvate. L-Serine <=> Pyruvate + Ammonia (R00220, EC 4.3.1.17, 4.3.1.19). Catalysed by threonine dehydratase: PtrM4_005790, PtrM4_040850; L-serine/L-threonine ammonia-lyase: PtrM4_032250.
  L-2-Aminoadipate => L-2-Aminoadipate 6-semialdehyde. L-2-Aminoadipate 6-semialdehyde + NADP+ + AMP + Diphosphate <=> L-2-Aminoadipate + NADPH + H+ + ATP (R11679, EC 1.2.1.95). Catalysed by L-2-aminoadipate reductase: PtrM4_108130.
  2-Oxoglutarate <=> L-Glutamate. L-Alanine + 2-Oxoglutarate <=> Pyruvate + L-Glutamate (R00258, EC 2.6.1.2). Catalysed by alanine transaminase: PtrM4_049840 (6344753).
  (S)-1-Pyrroline-5-carboxylate => L-Proline. L-Proline + NAD+ <=> (S)-1-Pyrroline-5-carboxylate + NADH + H+ (R01248, EC 1.5.1.2). Catalysed by pyrroline-5-carboxylate reductase: PtrM4_130170, PtrM4_108290.
  O-Phospho-L-serine => L-Cysteine. O-Phospho-L-serine + Hydrogen sulfide <=> L-Cysteine + Orthophosphate (R07274, EC 2.5.1.47). Catalysed by cysteine synthase: PtrM4_136660, PtrM4_132990.
  L-Histidinol => L-Histidine. L-Histidinol + 2 NAD+ + H2O <=> L-Histidine + 2 NADH + 2 H+ (R01158, EC 1.1.1.23). Catalysed by phosphoribosyl-ATP pyrophosphohydrolase / phosphoribosyl-AMP cyclohydrolase / histidinol dehydrogenase: PtrM4_115850.
  L-Leucine <=> 4-Methyl-2-oxopentanoate. L-Leucine + 2-Oxoglutarate <=> 4-Methyl-2-oxopentanoate + L-Glutamate (R01090, EC 2.6.1.42). Catalysed by branched-chain amino acid aminotransferase: PtrM4_012020, PtrM4_064350, PtrM4_090420, PtrM4_035840, PtrM4_142980, PtrM4_100540, PtrM4_143410, PtrM4_112250, PtrM4_112590.

[Other genes on the map]
  PtrM4_092930 (6342223): (RefSeq) GltB, Glutamate synthase domain 2 [K00264; EC 1.4.1.14]

This pathway is Biosynthesis of amino acids - Pyrenophora tritici-repentis.
KEGG pathway ptrr01230
Class: Pathway map

[Modules complete in this genome]
  Valine/isoleucine biosynthesis, pyruvate => valine / 2-oxobutanoate => isoleucine (M00019)
  Serine biosynthesis, glycerate-3P => serine (M00020)
  Shikimate pathway, phosphoenolpyruvate + erythrose-4P => chorismate (M00022)
  Tryptophan biosynthesis, chorismate => tryptophan (M00023)
  Phenylalanine biosynthesis, chorismate => phenylpyruvate => phenylalanine (M00024)
  Tyrosine biosynthesis, chorismate => HPP => tyrosine (M00025)
  Histidine biosynthesis, PRPP => histidine (M00026)
  Ornithine biosynthesis, glutamate => ornithine (M00028)
  Lysine biosynthesis, AAA pathway, 2-oxoglutarate => 2-aminoadipate => lysine (M00030)
  Cysteine biosynthesis, homocysteine + serine => cysteine (M00338)
  Citrate cycle, first carbon oxidation, oxaloacetate => 2-oxoglutarate (M00010)
  Glycolysis, core module involving three-carbon compounds (M00002)
  PRPP biosynthesis, ribose-5P => PRPP (M00005)
  Lysine biosynthesis, 2-oxoglutarate => 2-oxoadipate (M00433)
  Pentose phosphate pathway, non-oxidative phase, fructose-6P => ribose-5P (M00007)
  Proline biosynthesis, glutamate => proline (M00015)
  Methionine biosynthesis, aspartate => homoserine => methionine (M00017)
  Threonine biosynthesis, aspartate => homoserine => threonine (M00018)
  Isoleucine biosynthesis, threonine => 2-oxobutanoate => isoleucine (M00570)
  Leucine biosynthesis, 2-oxoisovalerate => 2-oxoisocaproate (M00432)
  Arginine biosynthesis, ornithine => arginine (M00844)
